Cardiolipin Biosynthesis CL(16:0/16:0/i-18:0/i-19:0) (SMP0223563)

Organism: Homo sapiens
Category: Metabolite Pathway / Metabolic

Summary:
Cardiolipin (CL) is an important component of the inner mitochondrial membrane where it constitutes about 20% of the total lipid composition. It is essential for the optimal function of numerous enzymes that are involved in mitochondrial energy metabolism (Wikipedia). Cardiolipin biosynthesis occurs mainly in the mitochondria, but there also exists an alternative synthesis route for CDP-diacylglycerol that takes place in the endoplasmic reticulum. This second route may supplement this pathway. All membrane-localized enzymes are coloured dark green in the image. First, dihydroxyacetone phosphate (or glycerone phosphate) from glycolysis is used by the cytosolic enzyme glycerol-3-phosphate dehydrogenase [NAD(+)] to synthesize sn-glycerol 3-phosphate. Second, the mitochondrial outer membrane enzyme glycerol-3-phosphate acyltransferase esterifies an acyl-group to the sn-1 position of sn-glycerol 3-phosphate to form 1-acyl-sn-glycerol 3-phosphate (lysophosphatidic acid or LPA). Third, the enzyme 1-acyl-sn-glycerol-3-phosphate acyltransferase converts LPA into phosphatidic acid (PA or 1,2-diacyl-sn-glycerol 3-phosphate) by esterifying an acyl-group to the sn-2 position of the glycerol backbone. PA is then transferred to the inner mitochondrial membrane to continue cardiolipin synthesis. Fourth, magnesium-dependent phosphatidate cytidylyltransferase catalyzes the conversion of PA into CDP-diacylglycerol. Fifth, CDP-diacylglycerol--glycerol-3-phosphate 3-phosphatidyltransferase synthesizes phosphatidylglycerophosphate (PGP). Sixth, phosphatidylglycerophosphatase and protein-tyrosine phosphatase dephosphorylates PGP to form phosphatidylglycerol (PG). Last, cardiolipin synthase catalyzes the synthesis of cardiolipin by transferring a phosphatidyl group from a second CDP-diacylglycerol to PG. It requires a divalent metal cation cofactor.

Proteins:
Glycerol-3-phosphate dehydrogenase [NAD(+)], cytoplasmic (GPD1, P21695); 1-Acyl-sn-glycerol-3-phosphate acyltransferase epsilon (AGPAT5, Q9NUQ2); Phosphatidate cytidylyltransferase 2 (CDS2, O95674); CDP-diacylglycerol--glycerol-3-phosphate 3-phosphatidyltransferase, mitochondrial (PGS1, Q32NB8); Phosphatidylglycerophosphatase and protein-tyrosine phosphatase 1 (PTPMT1, Q8WUK0); Cardiolipin synthase (CRLS1, Q9UJA2); Glycerol-3-phosphate acyltransferase

Genes in the diagram:
GPAM

Metabolites:
CDP-DG(14:0/14:0); CDP-DG(16:0/14:0); Coenzyme A; Cytidine monophosphate; Cytidine triphosphate; Dihydroxyacetone phosphate; Glycerol 3-phosphate; Hydrogen Ion; LysoPA(16:0/0:0); NAD; NADH; Oleoyl-CoA; PA(16:0/14:0); PG(16:0/16:0); PGP(16:0/14:0); Phosphate; Pyrophosphate; Tetradecanoyl-CoA ; Water

Reactions among these elements:
1. Dihydroxyacetone phosphate + NADH => Glycerol 3-phosphate + NAD; enzyme: Glycerol-3-phosphate dehydrogenase [NAD(+)], cytoplasmic (GPD1)

References:
PMID 16678169, PMID 21173190, PMID 22409430, PMID 16460752, PMID 24549054, PMID 7772607, PMID 14702039, PMID 17974005